One subsystem of P3_B12 (Mvgnu/glyclact), a genome-scale metabolic model of an organism or community that the file does not name: 31 reactions and 25 genes.
The model file names no subsystems; reactions are grouped by the subsystem or pathway that their identifiers have in BiGG, VMH, KEGG or MetaCyc, so a group may be only a fragment of its pathway.

1. L arabinitol transport via passive diffusion
   L Arabinitol [extracellular space] <=> L Arabinitol [cytosol]

2. 4 aminobutyrate reversible transport in via proton symport
   4-Aminobutanoate [extracellular space] + H+ [extracellular space] => 4-Aminobutanoate [cytosol] + H+ [cytosol]
   Genes: FGFGBCHD_01083

3. Acetaldehyde reversible transport
   Acetaldehyde [extracellular space] <=> Acetaldehyde [cytosol]
   Genes: none (spontaneous)

4. Transport of N-Acetyl-L-Glutamate, Diffusion
   N-Acetyl-L-glutamate [cytosol] <=> N-Acetyl-L-glutamate [extracellular space]

5. N-acetylneuraminate proton symport
   N-Acetylneuraminate [extracellular space] + H+ [extracellular space] => N-Acetylneuraminate [cytosol] + H+ [cytosol]
   Genes: FGFGBCHD_01883

6. L arganine reversible transport via proton symport
   L-Arginine [extracellular space] + H+ [extracellular space] => L-Arginine [cytosol] + H+ [cytosol]
   Genes: FGFGBCHD_00956

7. D-aspartate transport, extracellular
   D-Aspartate [cytosol] <=> D-Aspartate [extracellular space]

8. Biotin uptake
   Biotin [extracellular space] + H+ [extracellular space] => Biotin [cytosol] + H+ [cytosol]
   Genes: FGFGBCHD_00357

9. Deoxyribose transport via ABC system
   ATP [cytosol] + Deoxyribose [extracellular space] + H2O [cytosol] => ADP [cytosol] + Deoxyribose [cytosol] + H+ [cytosol] + Phosphate [cytosol]
   Genes: FGFGBCHD_00891 and FGFGBCHD_01177

10. Iron  II  transport
   Fe2+ [extracellular space] => Fe2+ [cytosol]
   Genes: FGFGBCHD_00204 or FGFGBCHD_00350 or FGFGBCHD_00418 or FGFGBCHD_01215 or FGFGBCHD_01950 or FGFGBCHD_02328

11. Glycerol transport via channel
   Glycerol [cytosol] <=> Glycerol [extracellular space]
   Genes: FGFGBCHD_01272 or FGFGBCHD_02095 or FGFGBCHD_02323

12. Glycine reversible transport via proton symport
   Glycine [extracellular space] + H+ [extracellular space] => Glycine [cytosol] + H+ [cytosol]
   Genes: FGFGBCHD_01528 or FGFGBCHD_01652

13. Guanine reversible transport via proton symport
   Guanine [extracellular space] + H+ [extracellular space] => Guanine [cytosol] + H+ [cytosol]
   Genes: FGFGBCHD_00987

14. H2O transport via diffusion
   H2O [extracellular space] <=> H2O [cytosol]
   Genes: none (spontaneous)

15. Hypoxanthine reversible transport via proton symport
   H+ [extracellular space] + Hypoxanthine [extracellular space] => H+ [cytosol] + Hypoxanthine [cytosol]
   Genes: FGFGBCHD_00987

16. L lysine reversible transport via proton symport
   H+ [extracellular space] + L-Lysine [extracellular space] => H+ [cytosol] + L-Lysine [cytosol]
   Genes: FGFGBCHD_00433 or FGFGBCHD_02163

17. Maltose transport in via proton symport
   H+ [extracellular space] + Maltose [extracellular space] => H+ [cytosol] + Maltose [cytosol]
   Genes: FGFGBCHD_01883

18. D mannose transport in via proton symport
   H+ [extracellular space] + D-Mannose [extracellular space] => H+ [cytosol] + D-Mannose [cytosol]
   Genes: FGFGBCHD_01883

19. Sodium proton antiporter  HNA is 11
   H+ [extracellular space] + Sodium [cytosol] => H+ [cytosol] + Sodium [extracellular space]
   Genes: FGFGBCHD_01267

20. Ammonia reversible transport
   Ammonium [extracellular space] <=> Ammonium [cytosol]
   Genes: FGFGBCHD_01318

21. NMN permease
   NMN [extracellular space] => NMN [cytosol]
   Genes: FGFGBCHD_01502

22. Octadecenoate  n C181  transport in via uniport
   Octadecenoate (n-C18:1) [extracellular space] <=> Octadecenoate (n-C18:1) [cytosol]

23. Phenylacetaldehyde transport  extracellular
   Phenylacetaldehyde [cytosol] <=> Phenylacetaldehyde [extracellular space]

24. Heme transport
   Protoheme [extracellular space] <=> Protoheme [cytosol]

25. Pantothenate reversible transport via proton symport
   H+ [extracellular space] + (R)-Pantothenate [extracellular space] => H+ [cytosol] + (R)-Pantothenate [cytosol]

26. L proline reversible transport via proton symport
   H+ [extracellular space] + L-Proline [extracellular space] => H+ [cytosol] + L-Proline [cytosol]
   Genes: FGFGBCHD_01528

27. Spermidine transport in via proton antiport
   H+ [extracellular space] + Spermidine [cytosol] => H+ [cytosol] + Spermidine [extracellular space]
   Genes: FGFGBCHD_00109

28. Sucrose transport in via proton symport
   H+ [extracellular space] + Sucrose [extracellular space] => H+ [cytosol] + Sucrose [cytosol]
   Genes: FGFGBCHD_01883

29. Thymine reversible transport via facilated diffusion
   Thymine [extracellular space] <=> Thymine [cytosol]

30. D xylose reversible transport
   D-Xylose [extracellular space] <=> D-Xylose [cytosol]
   Genes: FGFGBCHD_01439

31. Major Facilitator(MFS) TCDB:2.A.1.44.1
   L-Homoserine [extracellular space] <=> L-Homoserine [cytosol]

Genes: FGFGBCHD_01083, FGFGBCHD_01883, FGFGBCHD_00956, FGFGBCHD_00357, FGFGBCHD_00891, FGFGBCHD_01177, FGFGBCHD_00204, FGFGBCHD_00350, FGFGBCHD_00418, FGFGBCHD_01215, FGFGBCHD_01950, FGFGBCHD_02328, FGFGBCHD_01272, FGFGBCHD_02095, FGFGBCHD_02323, FGFGBCHD_01528, FGFGBCHD_01652, FGFGBCHD_00987, FGFGBCHD_00433, FGFGBCHD_02163, FGFGBCHD_01267, FGFGBCHD_01318, FGFGBCHD_01502, FGFGBCHD_00109, FGFGBCHD_01439

Subsystem: Transport, extracellular